Pathway: Biosynthesis of amino acids - Staphylococcus capitis subsp. capitis
KEGG pathway scap01230
Organism: Staphylococcus capitis subsp. capitis (Prokaryotes > Bacteria > Bacilli > Staphylococcus)
Derived from the reference map by orthology, which does not show that the pathway is active here.
Class: Pathway map

[Valine/isoleucine biosynthesis, pyruvate => valine / 2-oxobutanoate => isoleucine (module M00019, complete in this genome)]
Step 1: Pyruvate => (S)-2-Acetolactate. (S)-2-Acetolactate + CO2 <=> 2 Pyruvate (R00226, EC 2.2.1.6). Catalysed by acetolactate synthase I/II/III large subunit: ilvB (AYP1020_1242), alsS (AYP1020_1768); acetolactate synthase I/III small subunit: AYP1020_1243.
Step 2: (S)-2-Acetolactate <=> 3-Hydroxy-3-methyl-2-oxobutanoic acid (R05071, EC 1.1.1.86). Catalysed by ketol-acid reductoisomerase: ilvC (AYP1020_1244).
Step 3: 3-Hydroxy-3-methyl-2-oxobutanoic acid => (R)-2,3-Dihydroxy-3-methylbutanoate. (R)-2,3-Dihydroxy-3-methylbutanoate + NADP+ <=> 3-Hydroxy-3-methyl-2-oxobutanoic acid + NADPH + H+ (R04440, EC 1.1.1.86). Catalysed by ketol-acid reductoisomerase: ilvC.
  Alternative to steps 2-3: (S)-2-Acetolactate => (R)-2,3-Dihydroxy-3-methylbutanoate. (R)-2,3-Dihydroxy-3-methylbutanoate + NADP+ <=> (S)-2-Acetolactate + NADPH + H+ (R04439, EC 1.1.1.86). Catalysed by ketol-acid reductoisomerase: ilvC.
Step 4: (R)-2,3-Dihydroxy-3-methylbutanoate => 3-Methyl-2-oxobutanoic acid. (R)-2,3-Dihydroxy-3-methylbutanoate <=> 3-Methyl-2-oxobutanoic acid + H2O (R04441, EC 4.2.1.9). Catalysed by dihydroxy-acid dehydratase: ilvD (AYP1020_1241).
Step 5: 3-Methyl-2-oxobutanoic acid <=> L-Valine. L-Valine + 2-Oxoglutarate <=> 3-Methyl-2-oxobutanoic acid + L-Glutamate (R01214, EC 2.6.1.42). Catalysed by branched-chain amino acid aminotransferase: ilvE (AYP1020_2305).
Step 6: New starting compound: 2-Oxobutanoate => (S)-2-Aceto-2-hydroxybutanoate. Pyruvate + 2-Oxobutanoate <=> (S)-2-Aceto-2-hydroxybutanoate + CO2 (R08648, EC 2.2.1.6). Catalysed by acetolactate synthase I/II/III large subunit: ilvB, alsS; acetolactate synthase I/III small subunit: AYP1020_1243.
Step 7: (S)-2-Aceto-2-hydroxybutanoate <=> (R)-3-Hydroxy-3-methyl-2-oxopentanoate (R05069, EC 1.1.1.86). Catalysed by ketol-acid reductoisomerase: ilvC.
Step 8: (R)-3-Hydroxy-3-methyl-2-oxopentanoate => (R)-2,3-Dihydroxy-3-methylpentanoate. (R)-2,3-Dihydroxy-3-methylpentanoate + NADP+ <=> (R)-3-Hydroxy-3-methyl-2-oxopentanoate + NADPH + H+ (R05068, EC 1.1.1.86). Catalysed by ketol-acid reductoisomerase: ilvC.
Step 9: (R)-2,3-Dihydroxy-3-methylpentanoate => (S)-3-Methyl-2-oxopentanoic acid. (R)-2,3-Dihydroxy-3-methylpentanoate <=> (S)-3-Methyl-2-oxopentanoic acid + H2O (R05070, EC 4.2.1.9). Catalysed by dihydroxy-acid dehydratase: ilvD.
Step 10: (S)-3-Methyl-2-oxopentanoic acid <=> L-Isoleucine. L-Isoleucine + 2-Oxoglutarate <=> (S)-3-Methyl-2-oxopentanoic acid + L-Glutamate (R02199, EC 2.6.1.42). Catalysed by branched-chain amino acid aminotransferase: ilvE.

[Methionine biosynthesis, aspartate => homoserine => methionine (module M00017, complete in this genome)]
Step 1: L-Aspartate => 4-Phospho-L-aspartate. ATP + L-Aspartate <=> ADP + 4-Phospho-L-aspartate (R00480, EC 2.7.2.4). Catalysed by aspartate kinase: yclM (AYP1020_0635), lysC (AYP1020_0701).
Step 2: 4-Phospho-L-aspartate => L-Aspartate 4-semialdehyde. L-Aspartate 4-semialdehyde + Orthophosphate + NADP+ <=> 4-Phospho-L-aspartate + NADPH + H+ (R02291, EC 1.2.1.11). Catalysed by aspartate-semialdehyde dehydrogenase: asd (AYP1020_0702).
Step 3: L-Aspartate 4-semialdehyde => L-Homoserine. L-Homoserine + NAD+ <=> L-Aspartate 4-semialdehyde + NADH + H+ (R01773, EC 1.1.1.3). Catalysed by homoserine dehydrogenase: hom (AYP1020_0636). Alternatively: L-Homoserine + NADP+ <=> L-Aspartate 4-semialdehyde + NADPH + H+ (R01775, EC 1.1.1.3). Catalysed by homoserine dehydrogenase: hom.
Step 4: L-Homoserine => O-Succinyl-L-homoserine. Succinyl-CoA + L-Homoserine <=> CoA + O-Succinyl-L-homoserine (R01777, EC 2.3.1.46). Catalysed by homoserine O-acetyltransferase/O-succinyltransferase: metX (AYP1020_2052).
Step 5: O-Succinyl-L-homoserine => L-Cystathionine. O-Succinyl-L-homoserine + L-Cysteine <=> L-Cystathionine + Succinate (R03260, EC 2.5.1.48). Catalysed by cystathionine gamma-synthase: metI (AYP1020_2116).
Step 6: From the product of step 3: L-Homoserine => O-Phospho-L-homoserine. ATP + L-Homoserine <=> ADP + O-Phospho-L-homoserine (R01771, EC 2.7.1.39). Catalysed by homoserine kinase: thrB (AYP1020_0638).
Step 7: O-Phospho-L-homoserine => L-Cystathionine. Reaction R13363. No gene is listed for this step.
Step 8: L-Cystathionine => L-Homocysteine. L-Cystathionine + H2O <=> L-Homocysteine + Ammonia + Pyruvate (R01286, EC 4.4.1.13). Catalysed by cysteine-S-conjugate beta-lyase: metC (AYP1020_2115).
Step 9: L-Homocysteine => L-Methionine. 5-Methyltetrahydrofolate + L-Homocysteine <=> Tetrahydrofolate + L-Methionine (R00946, EC 2.1.1.13). Catalysed by methionine synthase / methylenetetrahydrofolate reductase (NADH): yitJ (AYP1020_2114). Alternatively: 5-Methyltetrahydropteroyltri-L-glutamate + L-Homocysteine <=> Tetrahydropteroyltri-L-glutamate + L-Methionine (R04405, EC 2.1.1.14). Catalysed by 5-methyltetrahydropteroyltriglutamate--homocysteine methyltransferase: metE (AYP1020_2113).

[Shikimate pathway, phosphoenolpyruvate + erythrose-4P => chorismate (module M00022, complete in this genome)]
Step 1: Phosphoenolpyruvate + D-Erythrose 4-phosphate => 2-Dehydro-3-deoxy-D-arabino-heptonate 7-phosphate. Phosphoenolpyruvate + D-Erythrose 4-phosphate + H2O <=> 2-Dehydro-3-deoxy-D-arabino-heptonate 7-phosphate + Orthophosphate (R01826, EC 2.5.1.54). Catalysed by 3-deoxy-7-phosphoheptulonate synthase / chorismate mutase: aroF (AYP1020_1017).
Step 2: 2-Dehydro-3-deoxy-D-arabino-heptonate 7-phosphate => 3-Dehydroquinate. 2-Dehydro-3-deoxy-D-arabino-heptonate 7-phosphate <=> 3-Dehydroquinate + Orthophosphate (R03083, EC 4.2.3.4). Catalysed by 3-dehydroquinate synthase: aroB (AYP1020_0775).
Step 3: 3-Dehydroquinate => 3-Dehydroshikimate. 3-Dehydroquinate <=> 3-Dehydroshikimate + H2O (R03084, EC 4.2.1.10). Catalysed by 3-dehydroquinate dehydratase I: aroD (AYP1020_0172).
Step 4: 3-Dehydroshikimate => Shikimate. Shikimate + NADP+ <=> 3-Dehydroshikimate + NADPH + H+ (R02413, EC 1.1.1.25). Catalysed by shikimate dehydrogenase: aroE (AYP1020_0893).
Step 5: Shikimate => Shikimate 3-phosphate. ATP + Shikimate <=> ADP + Shikimate 3-phosphate (R02412, EC 2.7.1.71). Catalysed by shikimate kinase: aroK (AYP1020_0836).
Step 6: Shikimate 3-phosphate => 5-O-(1-Carboxyvinyl)-3-phosphoshikimate. Phosphoenolpyruvate + Shikimate 3-phosphate <=> Orthophosphate + 5-O-(1-Carboxyvinyl)-3-phosphoshikimate (R03460, EC 2.5.1.19). Catalysed by 3-phosphoshikimate 1-carboxyvinyltransferase: aroA (AYP1020_0774).
Step 7: 5-O-(1-Carboxyvinyl)-3-phosphoshikimate => Chorismate. 5-O-(1-Carboxyvinyl)-3-phosphoshikimate <=> Chorismate + Orthophosphate (R01714, EC 4.2.3.5). Catalysed by chorismate synthase: aroC (AYP1020_0776).

[Glycolysis, core module involving three-carbon compounds (module M00002, complete in this genome)]
Step 1: Glycerone phosphate <=> D-Glyceraldehyde 3-phosphate. D-Glyceraldehyde 3-phosphate <=> Glycerone phosphate (R01015, EC 5.3.1.1). Catalysed by triosephosphate isomerase (TIM): tpiA (AYP1020_0143).
Step 2: D-Glyceraldehyde 3-phosphate <=> 3-Phospho-D-glyceroyl phosphate. D-Glyceraldehyde 3-phosphate + Orthophosphate + NAD+ <=> 3-Phospho-D-glyceroyl phosphate + NADH + H+ (R01061, EC 1.2.1.12, 1.2.1.59). Catalysed by glyceraldehyde 3-phosphate dehydrogenase (phosphorylating): gapA1 (AYP1020_0141); glyceraldehyde-3-phosphate dehydrogenase (NAD(P)+) (phosphorylating): gapA2 (AYP1020_0969). Alternatively: D-Glyceraldehyde 3-phosphate + Orthophosphate + NADP+ <=> 3-Phospho-D-glyceroyl phosphate + NADPH + H+ (R01063, EC 1.2.1.59). Catalysed by glyceraldehyde-3-phosphate dehydrogenase (NAD(P)+) (phosphorylating): gapA2.
Step 3: 3-Phospho-D-glyceroyl phosphate <=> 3-Phospho-D-glycerate. ATP + 3-Phospho-D-glycerate <=> ADP + 3-Phospho-D-glyceroyl phosphate (R01512, EC 2.7.2.3). Catalysed by phosphoglycerate kinase: pgk (AYP1020_0142).
Step 4: 3-Phospho-D-glycerate <=> 2-Phospho-D-glycerate. 2-Phospho-D-glycerate <=> 3-Phospho-D-glycerate (R01518, EC 5.4.2.11, 5.4.2.12). Catalysed by 2,3-bisphosphoglycerate-dependent phosphoglycerate mutase: gpmA (AYP1020_1605), AYP1020_2143; 2,3-bisphosphoglycerate-independent phosphoglycerate mutase: gpmI (AYP1020_0144).
Step 5: 2-Phospho-D-glycerate <=> Phosphoenolpyruvate. 2-Phospho-D-glycerate <=> Phosphoenolpyruvate + H2O (R00658, EC 4.2.1.11). Catalysed by enolase 1/2/3: eno (AYP1020_0145).
Step 6: Phosphoenolpyruvate => Pyruvate. ATP + Pyruvate <=> ADP + Phosphoenolpyruvate (R00200, EC 2.7.1.40). Catalysed by pyruvate kinase: pyk (AYP1020_0978).

[Tryptophan biosynthesis, chorismate => tryptophan (module M00023, complete in this genome)]
Step 1: Chorismate => Anthranilate. Chorismate + Ammonia <=> Anthranilate + Pyruvate + H2O (R00985, EC 4.1.3.27). Catalysed by anthranilate synthase component I: trpE_1 (AYP1020_0674); anthranilate synthase component II: trpG_2 (AYP1020_0676). Alternatively: Chorismate + L-Glutamine <=> Anthranilate + Pyruvate + L-Glutamate (R00986, EC 4.1.3.27). Catalysed by anthranilate synthase component I: trpE_1; anthranilate synthase component II: trpG_2.
Step 2: Anthranilate => N-(5-Phospho-D-ribosyl)anthranilate. N-(5-Phospho-D-ribosyl)anthranilate + Diphosphate <=> Anthranilate + 5-Phospho-alpha-D-ribose 1-diphosphate (R01073, EC 2.4.2.18). Catalysed by anthranilate phosphoribosyltransferase: trpD2 (AYP1020_0677).
Step 3: N-(5-Phospho-D-ribosyl)anthranilate <=> 1-(2-Carboxyphenylamino)-1-deoxy-D-ribulose 5-phosphate (R03509, EC 5.3.1.24). Catalysed by phosphoribosylanthranilate isomerase: trpF (AYP1020_0679).
Step 4: 1-(2-Carboxyphenylamino)-1-deoxy-D-ribulose 5-phosphate => Indoleglycerol phosphate. 1-(2-Carboxyphenylamino)-1-deoxy-D-ribulose 5-phosphate <=> Indoleglycerol phosphate + CO2 + H2O (R03508, EC 4.1.1.48). Catalysed by indole-3-glycerol phosphate synthase: trpC (AYP1020_0678).
Step 5: Indoleglycerol phosphate => L-Tryptophan. L-Serine + Indoleglycerol phosphate <=> L-Tryptophan + D-Glyceraldehyde 3-phosphate + H2O (R02722, EC 4.2.1.20). Catalysed by tryptophan synthase alpha chain: trpA (AYP1020_0681); tryptophan synthase beta chain: trpB (AYP1020_0680).

[Pentose phosphate pathway, non-oxidative phase, fructose-6P => ribose-5P (module M00007, complete in this genome)]
Step 1: D-Fructose 6-phosphate + D-Glyceraldehyde 3-phosphate <=> D-Erythrose 4-phosphate + D-Xylulose 5-phosphate (R01067, EC 2.2.1.1). Catalysed by transketolase: tkt (AYP1020_0650).
Step 2: D-Erythrose 4-phosphate + D-Fructose 6-phosphate <=> Sedoheptulose 7-phosphate + D-Glyceraldehyde 3-phosphate. Sedoheptulose 7-phosphate + D-Glyceraldehyde 3-phosphate <=> D-Erythrose 4-phosphate + D-Fructose 6-phosphate (R08575, EC 2.2.1.2). Catalysed by transaldolase: tal (AYP1020_1056).
Step 3: Sedoheptulose 7-phosphate + D-Glyceraldehyde 3-phosphate <=> D-Ribose 5-phosphate + D-Xylulose 5-phosphate (R01641, EC 2.2.1.1). Catalysed by transketolase: tkt.
Step 4: D-Xylulose 5-phosphate <=> D-Ribulose 5-phosphate. D-Ribulose 5-phosphate <=> D-Xylulose 5-phosphate (R01529, EC 5.1.3.1). Catalysed by ribulose-phosphate 3-epimerase: rpe (AYP1020_0529).
Step 5: D-Ribulose 5-phosphate <=> D-Ribose 5-phosphate. D-Ribose 5-phosphate <=> D-Ribulose 5-phosphate (R01056, EC 5.3.1.6). Catalysed by ribose 5-phosphate isomerase A: rpiA (AYP1020_1516).

[Formaldehyde assimilation, ribulose monophosphate pathway (module M00345, complete in this genome)]
Step 1: D-Ribulose 5-phosphate + Formaldehyde <=> D-arabino-Hex-3-ulose 6-phosphate (R05338, EC 4.1.2.43). Catalysed by 3-hexulose-6-phosphate synthase: AYP1020_2319.
Step 2: D-arabino-Hex-3-ulose 6-phosphate <=> D-Fructose 6-phosphate (R05339, EC 5.3.1.27). Catalysed by 6-phospho-3-hexuloisomerase: hxlB (AYP1020_2320).
Step 3: D-Fructose 6-phosphate <=> D-Fructose 1,6-bisphosphate. ATP + D-Fructose 6-phosphate <=> ADP + D-Fructose 1,6-bisphosphate (R00756, EC 2.7.1.11). Catalysed by 6-phosphofructokinase 1: pfkA (AYP1020_0979).
Step 4: D-Fructose 1,6-bisphosphate <=> D-Glyceraldehyde 3-phosphate. D-Fructose 1,6-bisphosphate <=> Glycerone phosphate + D-Glyceraldehyde 3-phosphate (R01068, EC 4.1.2.13). Catalysed by fructose-bisphosphate aldolase, class I: fda (AYP1020_1778); fructose-bisphosphate aldolase, class II: fba (AYP1020_1312).

[Citrate cycle, first carbon oxidation, oxaloacetate => 2-oxoglutarate (module M00010, complete in this genome)]
Step 1: Oxaloacetate + Acetyl-CoA => Citrate. Citrate + CoA <=> Acetyl-CoA + H2O + Oxaloacetate (R00351, EC 2.3.3.5). Catalysed by 2-methylcitrate synthase: citZ (AYP1020_0976).
Step 2: Citrate => Isocitrate. Citrate <=> cis-Aconitate + H2O (R01325, EC 4.2.1.3). Catalysed by aconitate hydratase A / 2-methylisocitrate dehydratase: acnA (AYP1020_0658). Then: Isocitrate <=> cis-Aconitate + H2O (R01900, EC 4.2.1.3). Catalysed by aconitate hydratase A / 2-methylisocitrate dehydratase: acnA. Alternatively: Citrate <=> Isocitrate (R01324, EC 4.2.1.3). Catalysed by aconitate hydratase A / 2-methylisocitrate dehydratase: acnA.
Step 3: Isocitrate => 2-Oxoglutarate. Isocitrate + NADP+ <=> Oxalosuccinate + NADPH + H+ (R01899, EC 1.1.1.42). Catalysed by isocitrate dehydrogenase: icd (AYP1020_0975). Then: Oxalosuccinate <=> 2-Oxoglutarate + CO2 (R00268, EC 1.1.1.42). Catalysed by isocitrate dehydrogenase: icd. Alternatively: Isocitrate + NADP+ <=> 2-Oxoglutarate + CO2 + NADPH + H+ (R00267, EC 1.1.1.42). Catalysed by isocitrate dehydrogenase: icd.

[Arginine biosynthesis, ornithine => arginine (module M00844, complete in this genome)]
Step 1: Carbamoyl phosphate + L-Ornithine => L-Citrulline. Carbamoyl phosphate + L-Ornithine <=> Orthophosphate + L-Citrulline (R01398, EC 2.1.3.3). Catalysed by ornithine carbamoyltransferase: arcB (AYP1020_1837), argF (AYP1020_1959).
Step 2: L-Citrulline + L-Aspartate => N-(L-Arginino)succinate. ATP + L-Citrulline + L-Aspartate <=> AMP + Diphosphate + N-(L-Arginino)succinate (R01954, EC 6.3.4.5). Catalysed by argininosuccinate synthase: argG (AYP1020_0231).
Step 3: N-(L-Arginino)succinate => L-Arginine + Fumarate. N-(L-Arginino)succinate <=> Fumarate + L-Arginine (R01086, EC 4.3.2.1). Catalysed by argininosuccinate lyase: argH1 (AYP1020_0230).

[Cysteine biosynthesis, serine => cysteine (module M00021, complete in this genome)]
Step 1: L-Serine => O-Acetyl-L-serine. L-Serine + Acetyl-CoA <=> O-Acetyl-L-serine + CoA (R00586, EC 2.3.1.30). Catalysed by serine O-acetyltransferase: cysE (AYP1020_2277).
Step 2: O-Acetyl-L-serine + Hydrogen sulfide => L-Cysteine. O-Acetyl-L-serine + Hydrogen sulfide <=> L-Cysteine + Acetate (R00897, EC 2.5.1.47). Catalysed by cysteine synthase: cysK (AYP1020_2245).

[Lysine biosynthesis, acetyl-DAP pathway, aspartate => lysine (module M00525, partly present)]
Step 1: L-Aspartate => 4-Phospho-L-aspartate. Reaction R00480 (yclM, lysC), as in step 1 of module M00017.
Step 2: 4-Phospho-L-aspartate => L-Aspartate 4-semialdehyde. Reaction R02291 (asd), as in step 2 of module M00017.
Step 3: L-Aspartate 4-semialdehyde => (2S,4S)-4-Hydroxy-2,3,4,5-tetrahydrodipicolinate. L-Aspartate 4-semialdehyde + Pyruvate <=> (2S,4S)-4-Hydroxy-2,3,4,5-tetrahydrodipicolinate + H2O (R10147, EC 4.3.3.7). Catalysed by 4-hydroxy-tetrahydrodipicolinate synthase: dapA (AYP1020_0703).
Step 4: (2S,4S)-4-Hydroxy-2,3,4,5-tetrahydrodipicolinate => 2,3,4,5-Tetrahydrodipicolinate. 2,3,4,5-Tetrahydrodipicolinate + NAD+ + H2O <=> (2S,4S)-4-Hydroxy-2,3,4,5-tetrahydrodipicolinate + NADH + H+ (R04198, EC 1.17.1.8). Catalysed by 4-hydroxy-tetrahydrodipicolinate reductase: dapB (AYP1020_0704). Alternatively: 2,3,4,5-Tetrahydrodipicolinate + NADP+ + H2O <=> (2S,4S)-4-Hydroxy-2,3,4,5-tetrahydrodipicolinate + NADPH + H+ (R04199, EC 1.17.1.8). Catalysed by 4-hydroxy-tetrahydrodipicolinate reductase: dapB.
Step 5: 2,3,4,5-Tetrahydrodipicolinate => N-Acetyl-L-2-amino-6-oxopimelate. 2,3,4,5-Tetrahydrodipicolinate + Acetyl-CoA + H2O <=> N-Acetyl-L-2-amino-6-oxopimelate + CoA (R04364, EC 2.3.1.89). Catalysed by tetrahydrodipicolinate N-acetyltransferase: dapH (AYP1020_0705).
Step 6: N-Acetyl-L-2-amino-6-oxopimelate => N6-Acetyl-LL-2,6-diaminoheptanedioate. N6-Acetyl-LL-2,6-diaminoheptanedioate + 2-Oxoglutarate <=> N-Acetyl-L-2-amino-6-oxopimelate + L-Glutamate (R04467, EC 2.6.1.-). Catalysed by aminotransferase: patA_1 (AYP1020_0370).
Step 7: N6-Acetyl-LL-2,6-diaminoheptanedioate => LL-2,6-Diaminoheptanedioate. Reaction R02733. No gene is listed for this step.
Step 8: LL-2,6-Diaminoheptanedioate => meso-2,6-Diaminoheptanedioate. Reaction R02735. No gene is listed for this step.
Step 9: meso-2,6-Diaminoheptanedioate => L-Lysine. meso-2,6-Diaminoheptanedioate <=> L-Lysine + CO2 (R00451, EC 4.1.1.20). Catalysed by diaminopimelate decarboxylase: lysA (AYP1020_0708).

[Cysteine biosynthesis, methionine => cysteine (module M00609, partly present)]
Step 1: L-Methionine => S-Adenosyl-L-methionine. Orthophosphate + Diphosphate + S-Adenosyl-L-methionine <=> ATP + L-Methionine + H2O (R00177, EC 2.5.1.6). Catalysed by S-adenosylmethionine synthetase: metK (AYP1020_1062).
Step 2: S-Adenosyl-L-methionine => S-Adenosyl-L-homocysteine. Reaction R10404. No gene is listed for this step.
Step 3: S-Adenosyl-L-homocysteine => S-Ribosyl-L-homocysteine. S-Adenosyl-L-homocysteine + H2O <=> S-Ribosyl-L-homocysteine + Adenine (R00194, EC 3.2.2.9). Catalysed by adenosylhomocysteine nucleosidase: mtnN (AYP1020_0896).
Step 4: S-Ribosyl-L-homocysteine => L-Homocysteine. S-Ribosyl-L-homocysteine <=> (S)-4,5-Dihydroxypentane-2,3-dione + L-Homocysteine (R01291, EC 4.4.1.21). Catalysed by S-ribosylhomocysteine lyase: luxS (AYP1020_1321).
Step 5: L-Homocysteine => L-Cystathionine. O-Acetyl-L-serine + L-Homocysteine <=> L-Cystathionine + Acetate (R10305, EC 2.5.1.134). Catalysed by cystathionine beta-synthase (O-acetyl-L-serine): mccA (AYP1020_2182).
Step 6: L-Cystathionine => L-Cysteine. L-Cystathionine + H2O <=> L-Cysteine + Ammonia + 2-Oxobutanoate (R01001, EC 4.4.1.1). Catalysed by cystathionine gamma-lyase / homocysteine desulfhydrase: mccB (AYP1020_2183).

[Phenylalanine biosynthesis, chorismate => phenylpyruvate => phenylalanine (module M00024, partly present)]
Step 1: Chorismate <=> Prephenate (R01715, EC 5.4.99.5). Catalysed by chorismate mutase: AYP1020_0934; 3-deoxy-7-phosphoheptulonate synthase / chorismate mutase: aroF.
Step 2: Prephenate => Phenylpyruvate. Prephenate <=> Phenylpyruvate + H2O + CO2 (R01373, EC 4.2.1.51). Catalysed by prephenate dehydratase: pheA (AYP1020_1192).
Step 3: Phenylpyruvate => L-Phenylalanine. L-Phenylalanine + 2-Oxoglutarate <=> Phenylpyruvate + L-Glutamate (R00694, EC 2.6.1.9). Catalysed by histidinol-phosphate aminotransferase: hisC (AYP1020_0093).

[Tyrosine biosynthesis, chorismate => HPP => tyrosine (module M00025, partly present)]
Step 1: Chorismate => Prephenate. Reaction R01715 (AYP1020_0934, aroF), as in step 1 of module M00024.
Step 2: Prephenate => 3-(4-Hydroxyphenyl)pyruvate. Prephenate + NAD+ <=> 3-(4-Hydroxyphenyl)pyruvate + CO2 + NADH + H+ (R01728, EC 1.3.1.12). Catalysed by prephenate dehydrogenase: tyrC (AYP1020_0672).
Step 3: 3-(4-Hydroxyphenyl)pyruvate => L-Tyrosine. L-Tyrosine + 2-Oxoglutarate <=> 3-(4-Hydroxyphenyl)pyruvate + L-Glutamate (R00734, EC 2.6.1.9). Catalysed by histidinol-phosphate aminotransferase: hisC.

[Isoleucine biosynthesis, pyruvate => 2-oxobutanoate (module M00535, partly present)]
Step 1: Pyruvate => (R)-2-Methylmalate. Reaction R07399. No gene is listed for this step.
Step 2: (R)-2-Methylmalate => 2-Methylmaleate. (R)-2-Methylmalate <=> 2-Methylmaleate + H2O (R03896, EC 4.2.1.35). Catalysed by 3-isopropylmalate/(R)-2-methylmalate dehydratase large subunit: leuC (AYP1020_1247); 3-isopropylmalate/(R)-2-methylmalate dehydratase small subunit: leuD (AYP1020_1248).
Step 3: 2-Methylmaleate => D-erythro-3-Methylmalate. 2-Methylmaleate + H2O <=> D-erythro-3-Methylmalate (R03898, EC 4.2.1.35). Catalysed by 3-isopropylmalate/(R)-2-methylmalate dehydratase large subunit: leuC; 3-isopropylmalate/(R)-2-methylmalate dehydratase small subunit: leuD.
Step 4: D-erythro-3-Methylmalate => 2-Oxobutanoate. 2-Oxobutanoate + CO2 + NADH + H+ <=> D-erythro-3-Methylmalate + NAD+ (R00994, EC 1.1.1.85). Catalysed by 3-isopropylmalate dehydrogenase: leuB (AYP1020_1246).

[Further reactions]
  N-Succinyl-LL-2,6-diaminoheptanedioate => LL-2,6-Diaminoheptanedioate. N-Succinyl-LL-2,6-diaminoheptanedioate + H2O <=> Succinate + LL-2,6-Diaminoheptanedioate (R02734, EC 3.5.1.18). Catalysed by succinyl-diaminopimelate desuccinylase: AYP1020_1031, dapE (AYP1020_1846).
  L-Threonine => 2-Oxobutanoate. L-Threonine <=> 2-Oxobutanoate + Ammonia (R00996, EC 4.3.1.19). Catalysed by threonine dehydratase: ilvA (AYP1020_1249).
  L-Arginine => L-Ornithine + Urea. L-Arginine + H2O <=> L-Ornithine + Urea (R00551, EC 3.5.3.1). Catalysed by arginase: arg (AYP1020_1348).
  O-Phospho-L-homoserine => L-Threonine. O-Phospho-L-homoserine + H2O <=> L-Threonine + Orthophosphate (R01466, EC 4.2.3.1). Catalysed by threonine synthase: thrC (AYP1020_0637).
  (S)-1-Pyrroline-5-carboxylate => L-Proline. L-Proline + NADP+ <=> (S)-1-Pyrroline-5-carboxylate + NADPH + H+ (R01251, EC 1.5.1.2). Catalysed by pyrroline-5-carboxylate reductase: proC (AYP1020_0805).
  3-Phospho-D-glycerate <=> 3-Phosphonooxypyruvate. 3-Phospho-D-glycerate + NAD+ <=> 3-Phosphonooxypyruvate + NADH + H+ (R01513, EC 1.1.1.95). Catalysed by D-3-phosphoglycerate dehydrogenase / 2-oxoglutarate reductase: serA (AYP1020_1003).
  L-Arogenate => L-Phenylalanine. L-Arogenate <=> L-Phenylalanine + H2O + CO2 (R00691, EC 4.2.1.51). Catalysed by prephenate dehydratase: pheA.
  D-Ribose 5-phosphate => 5-Phospho-alpha-D-ribose 1-diphosphate. ATP + D-Ribose 5-phosphate <=> AMP + 5-Phospho-alpha-D-ribose 1-diphosphate (R01049, EC 2.7.6.1). Catalysed by ribose-phosphate pyrophosphokinase: prs (AYP1020_2232).
  3-(Imidazol-4-yl)-2-oxopropyl phosphate => L-Histidinol phosphate. L-Histidinol phosphate + 2-Oxoglutarate <=> 3-(Imidazol-4-yl)-2-oxopropyl phosphate + L-Glutamate (R03243, EC 2.6.1.9). Catalysed by histidinol-phosphate aminotransferase: hisC.
  Pyruvate => Oxaloacetate. ATP + Pyruvate + HCO3- <=> ADP + Orthophosphate + Oxaloacetate (R00344, EC 6.4.1.1). Catalysed by pyruvate carboxylase: cfiB_1 (AYP1020_0438).
  3-Methyl-2-oxobutanoic acid => alpha-Isopropylmalate. alpha-Isopropylmalate + CoA <=> Acetyl-CoA + 3-Methyl-2-oxobutanoic acid + H2O (R01213, EC 2.3.3.13). Catalysed by 2-isopropylmalate synthase: leuA (AYP1020_1245).
  alpha-Isopropylmalate => (2R,3S)-3-Isopropylmalate. (2R,3S)-3-Isopropylmalate <=> alpha-Isopropylmalate (R10170, EC 4.2.1.33). Catalysed by 3-isopropylmalate/(R)-2-methylmalate dehydratase large subunit: leuC; 3-isopropylmalate/(R)-2-methylmalate dehydratase small subunit: leuD.
  (2R,3S)-3-Isopropylmalate => 4-Methyl-2-oxopentanoate. (2R,3S)-3-Isopropylmalate + NAD+ <=> 4-Methyl-2-oxopentanoate + CO2 + NADH + H+ (R10052, EC 1.1.1.85). Catalysed by 3-isopropylmalate dehydrogenase: leuB.
  L-Glutamate => L-Glutamine. ATP + L-Glutamate + Ammonia <=> ADP + Orthophosphate + L-Glutamine (R00253, EC 6.3.1.2). Catalysed by glutamine synthetase: glnA (AYP1020_0618).
  L-Glutamine => L-Glutamate. 2 L-Glutamate + NADP+ <=> L-Glutamine + 2-Oxoglutarate + NADPH + H+ (R00114, EC 1.4.1.13). Catalysed by glutamate synthase (NADPH) large chain: gltA_2 (AYP1020_2202); glutamate synthase (NADPH) small chain: gltB (AYP1020_2203).
  L-Threonine <=> Glycine. L-Threonine <=> Glycine + Acetaldehyde (R00751, EC 4.1.2.48). Catalysed by threonine aldolase: ltaE (AYP1020_0623).
  Glycine <=> L-Serine. 5,10-Methylenetetrahydrofolate + Glycine + H2O <=> Tetrahydrofolate + L-Serine (R00945, EC 2.1.2.1). Catalysed by glycine hydroxymethyltransferase: glyA (AYP1020_1299).
  L-Serine => Pyruvate. L-Serine <=> Pyruvate + Ammonia (R00220, EC 4.3.1.17, 4.3.1.19). Catalysed by L-serine dehydratase: sdhA (AYP1020_1684), sdhB (AYP1020_1685); threonine dehydratase: ilvA.
  (S)-1-Pyrroline-5-carboxylate => L-Proline. L-Proline + NAD+ <=> (S)-1-Pyrroline-5-carboxylate + NADH + H+ (R01248, EC 1.5.1.2). Catalysed by pyrroline-5-carboxylate reductase: proC.
  O-Phospho-L-serine => L-Cysteine. O-Phospho-L-serine + Hydrogen sulfide <=> L-Cysteine + Orthophosphate (R07274, EC 2.5.1.47). Catalysed by cysteine synthase: cysK.
  L-Leucine <=> 4-Methyl-2-oxopentanoate. L-Leucine + 2-Oxoglutarate <=> 4-Methyl-2-oxopentanoate + L-Glutamate (R01090, EC 2.6.1.42). Catalysed by branched-chain amino acid aminotransferase: ilvE.

[Modules complete in this genome]
  Valine/isoleucine biosynthesis, pyruvate => valine / 2-oxobutanoate => isoleucine (M00019)
  Cysteine biosynthesis, serine => cysteine (M00021)
  Shikimate pathway, phosphoenolpyruvate + erythrose-4P => chorismate (M00022)
  Tryptophan biosynthesis, chorismate => tryptophan (M00023)
  Formaldehyde assimilation, ribulose monophosphate pathway (M00345)
  Citrate cycle, first carbon oxidation, oxaloacetate => 2-oxoglutarate (M00010)
  Glycolysis, core module involving three-carbon compounds (M00002)
  PRPP biosynthesis, ribose-5P => PRPP (M00005)
  Pentose phosphate pathway, non-oxidative phase, fructose-6P => ribose-5P (M00007)
  Methionine biosynthesis, aspartate => homoserine => methionine (M00017)
  Threonine biosynthesis, aspartate => homoserine => threonine (M00018)
  Isoleucine biosynthesis, threonine => 2-oxobutanoate => isoleucine (M00570)
  Pentose phosphate pathway, archaea, fructose-6P => ribose-5P (M00580)
  Leucine biosynthesis, 2-oxoisovalerate => 2-oxoisocaproate (M00432)
  Arginine biosynthesis, ornithine => arginine (M00844)
